One subsystem of 84112.3 (emmamglass/Bacterial_Pathogens_GENRE_Database), a genome-scale metabolic model of Eggerthella lenta: 11 reactions and 11 genes.
The model file names no subsystems; reactions are grouped by the subsystem or pathway that their identifiers have in BiGG, VMH, KEGG or MetaCyc, so a group may be only a fragment of its pathway.
Gene identifiers with a prefix, such as azz:DEW08_08080, appear to be sequence matches in KEGG and can belong to other species.

reaction | equation | compartment | EC | gene rule | PMID
(E)-4-hydroxy-3-methylbut-2-en-1-yl-diphosphate:oxidized ferredoxin | 2-C-methyl-D-erythritol2-4-cyclodiphosphate + 2 H+ + 2 Reducedferredoxin <=> 1-Hydroxy-2-methyl-2-butenyl 4-diphosphate + H2O + 2 Oxidizedferredoxin | cytosol | 1.17.7.1 | azz:DEW08_08080 or ele:Elen_2465 | -
(E)-4-hydroxy-3-methylbut-2-en-1-yl diphosphate reductase | NADH + H+ + 1-Hydroxy-2-methyl-2-butenyl 4-diphosphate => DMAPP + H2O + NAD | cytosol | 1.17.1.2 | ele:Elen_1335 or mtho:MOTHE_c13140 | -
(2E,6E)-farnesyl diphosphate synthetase | Isopentenyldiphosphate + DMAPP => PPi + H+ + Geranyldiphosphate | cytosol | 2.5.1.1 | ele:Elen_0577 | -
(2E,6E)-farnesyl diphosphate synthase | Geranyldiphosphate + Isopentenyldiphosphate => PPi + H+ + Farnesyldiphosphate | cytosol | 2.5.1.10 | ele:Elen_0577 | -
Heppp Synthase | Farnesyldiphosphate + 4 Isopentenyldiphosphate => all-trans-Heptaprenyl diphosphate + 4 PPi + 4 H+ | cytosol | 2.5.1.30 | ele:Elen_0691 or sth:STH903 | -
Trans,Trans-Farnesyl-Diphosphate:Isopentenyl-Diphosphate Farnesyltranstransferase | Isopentenyldiphosphate + Farnesyldiphosphate => PPi + H+ + Geranylgeranyl diphosphate | cytosol | 2.5.1.29 | ele:Elen_0577 | -
(E)-4-hydroxy-3-methylbut-2-en-1-yl diphosphate reductase | NADPH + H+ + 1-Hydroxy-2-methyl-2-butenyl 4-diphosphate => Isopentenyldiphosphate + H2O + NADP | cytosol | 1.17.1.2 | ele:Elen_1335 or mtho:MOTHE_c13140 | -
Di-Trans,Poly-Cis-Decaprenyl-Diphosphate:Isopentenyl-Diphosphate | trans,trans,cis-Geranylgeranyl diphosphate + 7 Isopentenyldiphosphate => 7 PPi + 7 H+ + Bactoprenyl diphosphate | cytosol | 2.5.1.31 | ele:Elen_2471 | -
Cdp-Me Kinase | ATP + 4--cytidine5-diphospho-2-C-methyl-D-erythritol <=> 2-phospho-4--cytidine5-diphospho-2-C-methyl-D-erythritol + ADP + H+ | cytosol | 2.7.1.148 | ele:Elen_0089 | -
1-Deoxy-D-xylulose-5-phosphate isomeroreductase | NADP + 2-C-methyl-D-erythritol4-phosphate <=> 1-deoxy-D-xylulose5-phosphate + NADPH + H+ | cytosol | 1.1.1.267 | ele:Elen_2469 | -
2-C-methyl-D-erythritol 2,4-cyclodiphosphate synthase | CMP + 2-C-methyl-D-erythritol2-4-cyclodiphosphate => 2-phospho-4--cytidine5-diphospho-2-C-methyl-D-erythritol | cytosol | 4.6.1.12 | ele:Elen_2234 | -

Genes: azz:DEW08_08080, ele:Elen_2465, ele:Elen_1335, mtho:MOTHE_c13140, ele:Elen_0089, ele:Elen_2469, ele:Elen_0691, sth:STH903, ele:Elen_2234, ele:Elen_0577, ele:Elen_2471

Subsystem: Terpenoid backbone biosynthesis